AGORA2 Salmonella enterica subsp enterica serovar Enteritidis str 08 0128: Alanine and aspartate metabolism
Organism: Salmonella enterica subsp enterica serovar Enteritidis str 08 0128
10 reactions and 17 genes.

reaction | equation | compartment | EC | gene rule | PMID
ALAR: Alanine Racemase | L-alanine ⇌ D-alanine | cytosol | 5.1.1.1 | 1182760.3.212.peg or 1182760.3.4441.peg | -
ALAALA: D-alanine--D-alanine ligase (EC 6.3.2.4) | 2 D-alanine + ATP → ADP + D-Alanyl-D-alanine + H+ + phosphate | cytosol | 6.3.2.4 | - | -
DAAD: D-Amino acid dehydrogenase | D-alanine + FAD + H2O → FADH2 + Ammonium + Pyruvate | cytosol | 1.4.99.1 | YS5_RS0101045 | -
ARGSL: Argininosuccinate Lyase | N(omega)-(L-Arginino)succinate ⇌ L-arginine + Fumarate | cytosol | 4.3.2.1 | 1182760.3.3858_26.peg or 1182760.3.851_25.peg | -
ARGSS: Argininosuccinate Synthase | L-aspartate + ATP + L-citrulline → AMP + N(omega)-(L-Arginino)succinate + H+ + Diphosphate | cytosol | 6.3.4.5 | 1182760.3.4214_23.peg | -
ASNS1: Asparagine Synthase (Glutamine-Hydrolysing) | L-aspartate + ATP + L-glutamine + H2O → AMP + L-asparagine + L-glutamate + H+ + Diphosphate | cytosol | 6.3.5.4 | 1182760.3.1765_11.peg | -
r0127: L-Asparagine Amidohydrolase / Cyanoamino Acid Metabolism / Nitrogen Metabolism Ec:3.5.1.1 Ec:3.5.1.38 | L-asparagine + H2O → L-aspartate + Ammonium | cytosol | 3.5.1.38 | 1182760.3.1190_15.peg or 1182760.3.1602_15.peg or 1182760.3.771_16.peg | -
ASNS2: asparagine synthetase | L-aspartate + ATP + Ammonium → AMP + L-asparagine + H+ + Diphosphate | cytosol | 6.3.1.1 | 1182760.3.4415.peg | -
ASPT: L-aspartase | L-aspartate → Fumarate + Ammonium | cytosol | 4.3.1.1 | YS5_RS0113105 | -
ASPTA: Aspartate Transaminase | 2-Oxoglutarate + L-aspartate ⇌ L-glutamate + Oxaloacetate | cytosol | 2.6.1.1 | 1182760.3.2362.peg or 1182760.3.3561.peg or 1182760.3.3877.peg or 1182760.3.456.peg or 1182760.3.499.peg | -

Genes: 1182760.3.212.peg, 1182760.3.4441.peg, 1182760.3.3858_26.peg, 1182760.3.851_25.peg, 1182760.3.4214_23.peg, 1182760.3.1765_11.peg, 1182760.3.4415.peg, YS5_RS0113105, 1182760.3.2362.peg, 1182760.3.3561.peg, 1182760.3.3877.peg, 1182760.3.456.peg, 1182760.3.499.peg, YS5_RS0101045, 1182760.3.1190_15.peg, 1182760.3.1602_15.peg, 1182760.3.771_16.peg